Amino sugar and nucleotide sugar metabolism in Limosilactobacillus reuteri
Subsystem of Lactobacillus reuteri strain RC-14 (Tjmoutinho/Lactobacillus), a genome-scale metabolic model of Limosilactobacillus reuteri. It holds 12 reactions and 13 genes.
The model file names no subsystems; reactions are grouped by the subsystem or pathway that their identifiers have in BiGG, VMH, KEGG or MetaCyc, so a group may be only a fragment of its pathway.

1. CDP-3,6-dideoxy-D-glucose 2-epimerase, EC 5.1.3.10
   CDPparatose <=> CDPtyvelose  (cytosol)
   Genes: 1598_._370_._peg_._233 or 1598_._370_._peg_._26

2. N-Acetyl-D-glucosamine 1-phosphate 1,6-phosphomutase, EC 5.4.2.3
   N-Acetyl-D-glucosamine 6-phosphate <=> N-Acetyl-D-glucosamine1-phosphate  (cytosol)
   Genes: 1598_._370_._peg_._1528 or 1598_._370_._peg_._396

3. UTP:N-acetyl-alpha-D-glucosamine-1-phosphate uridylyltransferase, EC 2.7.7.23
   UTP + N-Acetyl-D-glucosamine1-phosphate <=> PPi + UDP-N-acetylglucosamine  (cytosol)
   Genes: 1598_._370_._peg_._753 and 1598_._370_._peg_._753

4. UDP-N-acetyl-D-glucosamine 2-epimerase, EC 3.2.1.183, 5.1.3.14
   H2O + UDP-N-acetylglucosamine => UDP + N-Acetyl-D-mannosamine  (cytosol)
   Genes: 1598_._370_._peg_._233 or 1598_._370_._peg_._26

5. UDP-N-acetyl-D-glucosamine 4-epimerase, EC 5.1.3.2, 5.1.3.7
   UDP-N-acetylglucosamine <=> UDP-N-acetyl-D-galactosamine  (cytosol)
   Genes: 1598_._370_._peg_._518

6. UDP-N-acetyl-D-glucosamine 2-epimerase, EC 5.1.3.14
   UDP-N-acetylglucosamine <=> UDP-N-acetyl-D-mannosamine  (cytosol)
   Genes: 1598_._370_._peg_._233 or 1598_._370_._peg_._26

7. Phosphoenolpyruvate:UDP-N-acetyl-D-glucosamine 1-carboxyvinyl-transferase, EC 2.5.1.7
   UDP-N-acetylglucosamine + Phosphoenolpyruvate <=> Phosphate + UDP-N-acetylglucosamine enolpyruvate  (cytosol)
   Genes: 1598_._370_._peg_._1092 or 1598_._370_._peg_._1239

8. UDP-N-acetylmuramate:NADP+ oxidoreductase, EC 1.1.1.158, 1.3.1.98
   NADP + UDP-MurNAc <=> NADPH + H+ + UDP-N-acetylglucosamine enolpyruvate  (cytosol)
   Genes: 1598_._370_._peg_._2007

9. Acetyl-CoA:D-glucosamine-1-phosphate N-acetyltransferase, EC 2.3.1.157
   Acetyl-CoA + D-Glucosamine1-phosphate => CoA + H+ + N-Acetyl-D-glucosamine1-phosphate  (cytosol)
   Genes: 1598_._370_._peg_._753 and 1598_._370_._peg_._753

10. ATP:D-galacturonate 1-phosphotransferase, EC 2.7.1.44
   ATP + D-Galacturonate <=> ADP + H+ + D-Galacturonate 1-phosphate  (cytosol)
   Genes: 1598_._370_._peg_._1738

11. D-Glucosamine 1-phosphate 1,6-phosphomutase, EC 5.4.2.10
   D-Glucosamine1-phosphate <=> D-Glucosamine phosphate  (cytosol)
   Genes: 1598_._370_._peg_._2001 or 1598_._370_._peg_._719

12. D-glucosamine-6-phosphate aminohydrolase (ketol isomerizing), EC 3.5.99.6
   H2O + D-Glucosamine phosphate => NH3 + D-fructose-6-phosphate  (cytosol)
   Genes: 1598_._370_._peg_._842

Genes: 1598_._370_._peg_._233, 1598_._370_._peg_._26, 1598_._370_._peg_._518, 1598_._370_._peg_._1528, 1598_._370_._peg_._396, 1598_._370_._peg_._842, 1598_._370_._peg_._2007, 1598_._370_._peg_._1092, 1598_._370_._peg_._1239, 1598_._370_._peg_._753, 1598_._370_._peg_._1738, 1598_._370_._peg_._2001, 1598_._370_._peg_._719